Alternate Carbon Metabolism in an organism or community that the file does not name
Subsystem of bin31.mdl (vicru93/Community-scale-metabolic-modelling-in-AD), a genome-scale metabolic model of an organism or community that the file does not name. It holds 9 reactions and 21 genes.
The model file names no subsystems; reactions are grouped by the subsystem or pathway that their identifiers have in BiGG, VMH, KEGG or MetaCyc, so a group may be only a fragment of its pathway.

1. Lactose galactohydrolase, EC 3.2.1.108, 3.2.1.23
   H2O + LACT ⇌ D-Glucose + Galactose  (cytosol)
   Genes: bin31_SPAdes_re-assembly_contigs.fa_assembly.RAST.CDS.1611 and bin31_SPAdes_re-assembly_contigs.fa_assembly.RAST.CDS.1901 and bin31_SPAdes_re-assembly_contigs.fa_assembly.RAST.CDS.1611_mRNA and bin31_SPAdes_re-assembly_contigs.fa_assembly.RAST.CDS.1901_mRNA
   Rhea 28662, 10079; KEGG R01100, R06114; MetaNetX MNXR101000

2. Maltodextrin glucosidase (maltopentaose)
   H2O + Maltopentaose ⇌ D-Glucose + Maltotetraose  (cytosol)
   Genes: bin31_SPAdes_re-assembly_contigs.fa_assembly.RAST.CDS.2417_mRNA and bin31_SPAdes_re-assembly_contigs.fa_assembly.RAST.CDS.2417
   MetaNetX MNXR138616, MNXR140393

3. Maltodextrin glucosidase (maltohexaose)
   H2O + Maltohexaose ⇌ D-Glucose + Maltopentaose  (cytosol)
   Genes: bin31_SPAdes_re-assembly_contigs.fa_assembly.RAST.CDS.2417_mRNA and bin31_SPAdes_re-assembly_contigs.fa_assembly.RAST.CDS.2417
   MetaNetX MNXR140394, MNXR138617

4. D-glucose aldose-ketose-isomerase, EC 5.3.1.5
   D-Glucose ⇌ D-Fructose  (cytosol)
   Genes: bin31_SPAdes_re-assembly_contigs.fa_assembly.RAST.CDS.2479 and bin31_SPAdes_re-assembly_contigs.fa_assembly.RAST.CDS.469 and bin31_SPAdes_re-assembly_contigs.fa_assembly.RAST.CDS.700 and bin31_SPAdes_re-assembly_contigs.fa_assembly.RAST.CDS.2226
   KEGG R00307; MetaNetX MNXR138924

5. ATP:D-fructose 6-phosphotransferase, EC 2.7.1.1, 2.7.1.4
   ATP + D-Fructose → ADP + H+ + D-fructose-6-phosphate  (cytosol)
   Genes: bin31_SPAdes_re-assembly_contigs.fa_assembly.RAST.CDS.1253 and bin31_SPAdes_re-assembly_contigs.fa_assembly.RAST.CDS.1508_mRNA and bin31_SPAdes_re-assembly_contigs.fa_assembly.RAST.CDS.1253_mRNA and bin31_SPAdes_re-assembly_contigs.fa_assembly.RAST.CDS.1508
   Rhea 16128; KEGG R00760; MetaNetX MNXR138514

6. D-mannose-6-phosphate aldose-ketose-isomerase, EC 5.3.1.8
   D-mannose-6-phosphate ⇌ D-fructose-6-phosphate  (cytosol)
   Genes: bin31_SPAdes_re-assembly_contigs.fa_assembly.RAST.CDS.2086_mRNA and bin31_SPAdes_re-assembly_contigs.fa_assembly.RAST.CDS.2086
   Rhea 12359; KEGG R00772; MetaNetX MNXR138575

7. Maltodextrin phosphorylase (maltopentaose)
   Phosphate + Maltopentaose ⇌ Glucose-1-phosphate + Maltotetraose  (cytosol)
   Genes: bin31_SPAdes_re-assembly_contigs.fa_assembly.RAST.CDS.545 and bin31_SPAdes_re-assembly_contigs.fa_assembly.RAST.CDS.545_mRNA
   MetaNetX MNXR138619, MNXR140396

8. Maltodextrin phosphorylase (maltohexaose)
   Phosphate + Maltohexaose ⇌ Glucose-1-phosphate + Maltopentaose  (cytosol)
   Genes: bin31_SPAdes_re-assembly_contigs.fa_assembly.RAST.CDS.545 and bin31_SPAdes_re-assembly_contigs.fa_assembly.RAST.CDS.545_mRNA
   MetaNetX MNXR138620, MNXR140397

9. Glycerone phosphate phosphohydrolase (alkaline optimum), EC 3.1.3.1, 3.1.3.2
   H2O + Glycerone-phosphate → Phosphate + Glycerone  (cytosol)
   Genes: bin31_SPAdes_re-assembly_contigs.fa_assembly.RAST.CDS.1913 and bin31_SPAdes_re-assembly_contigs.fa_assembly.RAST.CDS.706 and bin31_SPAdes_re-assembly_contigs.fa_assembly.RAST.CDS.706_mRNA
   Rhea 51729, 51731; KEGG R01010; MetaNetX MNXR95764